1496.2356.PATRIC.KEGGprot.bhi (csbl/cdifficile_diet_interactions): D-Arginine and D-ornithine metabolism
Organism: an organism or community that the file does not name
4 reactions and 4 genes.
The model file names no subsystems; reactions are grouped by the subsystem or pathway that their identifiers have in BiGG, VMH, KEGG or MetaCyc, so a group may be only a fragment of its pathway.
Gene identifiers with a prefix, such as cdc:CD196_0405, appear to be sequence matches in KEGG and can belong to other species.

reaction | equation | compartment | EC | gene rule | PMID
Ornithine Racemase | Ornithine <-> D-Ornithine | cytosol | 5.1.1.10, 5.1.1.12, 5.1.1.9 | cdc:CD196_0405 | -
D-Ornithine 4,5-aminomutase | D-Ornithine <-> 2,4-Diaminopentanoate | cytosol | 5.4.3.5 | cdc:CD196_0403 or cdc:CD196_0402 | -
D-Threo-2,4-Diaminopentanoate:Nadp+ Oxidoreductase(Deaminating) | H2O + NADP + 2,4-Diaminopentanoate <-> 2-Amino-4-oxopentanoate + NADPH + NH3 + H+ | cytosol | 1.4.1.12 | cdc:CD196_0399 | -
D-threo-2,4-diaminopentanoate:NAD+ oxidoreductase (deaminating) | H2O + NAD + 2,4-Diaminopentanoate <-> NADH + NH3 + H+ + 2-Amino-4-oxopentanoate | cytosol | 1.4.1.12 | cdc:CD196_0399 | -